GCA_900537995.1 (dienerlab/2026_strain_course): BIFIDOSHUNT2
Organism: an organism or community that the file does not name
63 reactions and 16 genes.

reaction | equation | compartment | EC | gene rule | PMID
rxn00216_c0: ATP:D-glucose 6-phosphotransferase | D-Glucose + ATP → H+ + ADP + D-glucose-6-phosphate | cytosol | 2.7.1.1, 2.7.1.2 | LR027880_1_215 or LR027880_1_237 | -
rxn00558_c0: D-glucose-6-phosphate aldose-ketose-isomerase | D-glucose-6-phosphate ⇌ D-fructose-6-phosphate | cytosol | 5.3.1.9 | LR027880_1_1799 or LR027880_1_3678 | -
rxn01333_c0: sedoheptulose-7-phosphate:D-glyceraldehyde-3-phosphate glyceronetransferase | Glyceraldehyde3-phosphate + Sedoheptulose7-phosphate ⇌ D-fructose-6-phosphate + D-Erythrose4-phosphate | cytosol | 2.2.1.2 | LR027880_1_1266 | -
rxn02380_c0: beta-D-Glucose 6-phosphate ketol-isomerase | beta-D-Glucose 6-phosphate ⇌ D-fructose-6-phosphate | cytosol | 5.3.1.9 | LR027880_1_1799 or LR027880_1_3678 | -
rxn01977_c0: alpha-D-Glucose 6-phosphate ketol-isomerase | D-glucose-6-phosphate ⇌ beta-D-Glucose 6-phosphate | cytosol | 5.3.1.9 | LR027880_1_1799 or LR027880_1_3678 | -
rxn00225_c0: ATP:acetate phosphotransferase | ATP + Acetate ⇌ ADP + Acetylphosphate | cytosol | 2.7.2.1 | LR027880_1_3042 | -
rxn00459_c0: 2-phospho-D-glycerate hydro-lyase (phosphoenolpyruvate-forming) | 2-Phospho-D-glycerate ⇌ H2O + Phosphoenolpyruvate | cytosol | 4.2.1.11 | LR027880_1_1225 or LR027880_1_3429 | -
rxn00148_c0: ATP:pyruvate 2-O-phosphotransferase | H+ + ADP + Phosphoenolpyruvate → Pyruvate + ATP | cytosol | 2.7.1.40 | LR027880_1_812 | -
rxn00499_c0: (S)-Lactate:NAD+ oxidoreductase | NAD + L-Lactate ⇌ H+ + Pyruvate + NADH | cytosol | 1.1.1.27 | LR027880_1_1686 or LR027880_1_319 | -
rxn00304_c0: GTP:pyruvate 2-O-phosphotransferase | H+ + Phosphoenolpyruvate + GDP → Pyruvate + GTP | cytosol | 2.7.1.40 | LR027880_1_812 | -
rxn00411_c0: CTP:pyruvate 2-O-phosphotransferase | H+ + Phosphoenolpyruvate + CDP → Pyruvate + CTP | cytosol | 2.7.1.40 | LR027880_1_812 | -
rxn00460_c0: UTP:pyruvate 2-O-phosphotransferase | H+ + UDP + Phosphoenolpyruvate → Pyruvate + UTP | cytosol | 2.7.1.40 | LR027880_1_812 | -
rxn00517_c0: ITP:pyruvate 2-O-phosphotransferase | H+ + Phosphoenolpyruvate + IDP → Pyruvate + ITP | cytosol | 2.7.1.40 | LR027880_1_812 | -
rxn00518_c0: ITP:D-glucose 6-phosphotransferase | D-Glucose + ITP → H+ + D-glucose-6-phosphate + IDP | cytosol | 2.7.1.1, 2.7.1.2 | LR027880_1_215 or LR027880_1_237 | -
rxn00635_c0: ITP:D-fructose 6-phosphotransferase | ITP + D-Fructose → H+ + IDP + D-fructose-6-phosphate | cytosol | 2.7.1.1, 2.7.1.2 | LR027880_1_215 or LR027880_1_237 | -
rxn00976_c0: ITP:D-mannose 6-phosphotransferase | ITP + D-Mannose → H+ + IDP + D-mannose-6-phosphate | cytosol | 2.7.1.1, 2.7.1.2 | LR027880_1_215 or LR027880_1_237 | -
rxn01442_c0: ITP:D-glucosamine 6-phosphotransferase | ITP + GLUM → H+ + IDP + D-Glucosamine phosphate | cytosol | 2.7.1.1, 2.7.1.2 | LR027880_1_215 or LR027880_1_237 | -
rxn02043_c0: ITP:D-hexose 6-phosphotransferase | ITP + D-Hexose → IDP + D-Hexose 6-phosphate | cytosol | 2.7.1.1, 2.7.1.2 | LR027880_1_215 or LR027880_1_237 | -
rxn02059_c0: ITP:D-hexose 6-phosphotransferase | ITP + Sorbitol → H+ + IDP + Sorbitol 6-phosphate | cytosol | 2.7.1.1, 2.7.1.2 | LR027880_1_215 or LR027880_1_237 | -
rxn15058_c0: ITP:D-glucose 6-phosphotransferase | ITP + ALPHA-D-GLUCOSE → H+ + IDP + 6-O-phosphonato-alpha-D-glucopyranose | cytosol | 2.7.1.1, 2.7.1.2 | LR027880_1_215 or LR027880_1_237 | -
rxn15364_c0: alpha-D-Glucose 6-phosphate ketol-isomerase | 6-O-phosphonato-alpha-D-glucopyranose ⇌ 6-O-phosphonato-beta-D-fructofuranose | cytosol | 5.3.1.9 | LR027880_1_1799 or LR027880_1_3678 | -
rxn15059_c0: ITP:D-glucose 6-phosphotransferase | beta-D-Glucose + ITP → H+ + IDP + beta-D-Glucose 6-phosphate | cytosol | 2.7.1.1, 2.7.1.2 | LR027880_1_215 or LR027880_1_237 | -
rxn15084_c0: ITP:D-fructose 6-phosphotransferase | ITP + D-Fructose → H+ + IDP + 6-O-phosphonato-beta-D-fructofuranose | cytosol | 2.7.1.1, 2.7.1.2 | LR027880_1_215 or LR027880_1_237 | -
rxn15175_c0: ITP:D-mannose 6-phosphotransferase | ITP + ALPHA-D-MANNOSE → H+ + IDP + D-mannose-6-phosphate | cytosol | 2.7.1.1, 2.7.1.2 | LR027880_1_215 or LR027880_1_237 | -
rxn15176_c0: ITP:D-mannose 6-phosphotransferase | ITP + beta-D-Mannose → H+ + IDP + D-mannose-6-phosphate | cytosol | 2.7.1.1, 2.7.1.2 | LR027880_1_215 or LR027880_1_237 | -
rxn15287_c0: ITP:D-glucosamine 6-phosphotransferase | ITP + beta-D-Glucosamine → H+ + IDP + D-Glucosamine phosphate | cytosol | 2.7.1.1, 2.7.1.2 | LR027880_1_215 or LR027880_1_237 | -
rxn00840_c0: dATP:pyruvate 2-O-phosphotransferase | H+ + Phosphoenolpyruvate + dADP → Pyruvate + dATP | cytosol | 2.7.1.40 | LR027880_1_812 | -
rxn00841_c0: dATP:D-glucose 6-phosphotransferase | D-Glucose + dATP → H+ + D-glucose-6-phosphate + dADP | cytosol | 2.7.1.1, 2.7.1.2 | LR027880_1_215 or LR027880_1_237 | -
rxn00842_c0: dATP:D-fructose 6-phosphotransferase | D-Fructose + dATP → H+ + D-fructose-6-phosphate + dADP | cytosol | 2.7.1.1, 2.7.1.2 | LR027880_1_215 or LR027880_1_237 | -
rxn00978_c0: dATP:D-mannose 6-phosphotransferase | dATP + D-Mannose → H+ + D-mannose-6-phosphate + dADP | cytosol | 2.7.1.1, 2.7.1.2 | LR027880_1_215 or LR027880_1_237 | -
rxn01443_c0: dATP:D-glucosamine 6-phosphotransferase | dATP + GLUM → H+ + D-Glucosamine phosphate + dADP | cytosol | 2.7.1.1, 2.7.1.2 | LR027880_1_215 or LR027880_1_237 | -
rxn02044_c0: dATP:D-hexose 6-phosphotransferase | dATP + D-Hexose → dADP + D-Hexose 6-phosphate | cytosol | 2.7.1.1, 2.7.1.2 | LR027880_1_215 or LR027880_1_237 | -
rxn02060_c0: dATP:D-hexose 6-phosphotransferase | dATP + Sorbitol → H+ + dADP + Sorbitol 6-phosphate | cytosol | 2.7.1.1, 2.7.1.2 | LR027880_1_215 or LR027880_1_237 | -
rxn15148_c0: dATP:D-glucose 6-phosphotransferase | dATP + ALPHA-D-GLUCOSE → H+ + dADP + 6-O-phosphonato-alpha-D-glucopyranose | cytosol | 2.7.1.1, 2.7.1.2 | LR027880_1_215 or LR027880_1_237 | -
rxn15149_c0: dATP:D-glucose 6-phosphotransferase | beta-D-Glucose + dATP → H+ + dADP + beta-D-Glucose 6-phosphate | cytosol | 2.7.1.1, 2.7.1.2 | LR027880_1_215 or LR027880_1_237 | -
rxn15150_c0: dATP:D-fructose 6-phosphotransferase | D-Fructose + dATP → H+ + dADP + 6-O-phosphonato-beta-D-fructofuranose | cytosol | 2.7.1.1, 2.7.1.2 | LR027880_1_215 or LR027880_1_237 | -
rxn15180_c0: dATP:D-mannose 6-phosphotransferase | dATP + ALPHA-D-MANNOSE → H+ + D-mannose-6-phosphate + dADP | cytosol | 2.7.1.1, 2.7.1.2 | LR027880_1_215 or LR027880_1_237 | -
rxn15181_c0: dATP:D-mannose 6-phosphotransferase | dATP + beta-D-Mannose → H+ + D-mannose-6-phosphate + dADP | cytosol | 2.7.1.1, 2.7.1.2 | LR027880_1_215 or LR027880_1_237 | -
rxn15288_c0: dATP:D-glucosamine 6-phosphotransferase | dATP + beta-D-Glucosamine → H+ + D-Glucosamine phosphate + dADP | cytosol | 2.7.1.1, 2.7.1.2 | LR027880_1_215 or LR027880_1_237 | -
rxn01354_c0: dGTP:pyruvate 2-O-phosphotransferase | H+ + Phosphoenolpyruvate + dGDP → Pyruvate + dGTP | cytosol | 2.7.1.40 | LR027880_1_812 | -
rxn01667_c0: NTP:pyruvate O2-phosphotransferase | H+ + Phosphoenolpyruvate + NDP → Pyruvate + NTP | cytosol | 2.7.1.40 | LR027880_1_812 | -
rxn00547_c0: ATP:D-fructose 6-phosphotransferase | ATP + D-Fructose → H+ + ADP + D-fructose-6-phosphate | cytosol | 2.7.1.1, 2.7.1.2 | LR027880_1_215 or LR027880_1_237 | -
rxn00975_c0: ATP:D-mannose 6-phosphotransferase | ATP + D-Mannose → H+ + ADP + D-mannose-6-phosphate | cytosol | 2.7.1.1, 2.7.1.2 | LR027880_1_215 or LR027880_1_237 | -
rxn01106_c0: 2-Phospho-D-glycerate 2,3-phosphomutase | 2-Phospho-D-glycerate ⇌ 3-Phosphoglycerate | cytosol | 5.4.2.12 | LR027880_1_1258 | -
rxn01100_c0: ATP:3-phospho-D-glycerate 1-phosphotransferase | ATP + 3-Phosphoglycerate ⇌ ADP + 1,3-Bisphospho-D-glycerate | cytosol | 2.7.2.3 | LR027880_1_1255 | -
rxn00781_c0: D-Glyceraldehyde-3-phosphate:NAD+ oxidoreductase(phosphorylating) | Phosphate + NAD + Glyceraldehyde3-phosphate ⇌ H+ + NADH + 1,3-Bisphospho-D-glycerate | cytosol | 1.2.1.12 | LR027880_1_1254 | -
rxn01216_c0: 3-phospho-D-glycerate 1,2-phosphomutase | H+ + 1,3-Bisphospho-D-glycerate → DPG | cytosol | 5.4.2.11 | - | -
rxn01104_c0: 2,3-bisphospho-D-glycerate 2-phosphohydrolase | H2O + DPG → Phosphate + 2 H+ + 3-Phosphoglycerate | cytosol | 5.4.2.11 | - | -
rxn01116_c0: D-Ribulose-5-phosphate 3-epimerase | D-Ribulose5-phosphate ⇌ D-Xylulose5-phosphate | cytosol | 5.1.3.1 | LR027880_1_1382 | -
rxn01187_c0: D-Xylulose 5-phosphate D-glyceraldehyde-3-phosphate-lyase (adding phosphate; acetyl-phosphate-forming) | Phosphate + D-Xylulose5-phosphate → H2O + Acetylphosphate + Glyceraldehyde3-phosphate | cytosol | 4.1.2.9 | LR027880_1_3331 | -
rxn01169_c0: ATP:beta-D-glucose 6-phosphotransferase | beta-D-Glucose + ATP → H+ + ADP + beta-D-Glucose 6-phosphate | cytosol | 2.7.1.1, 2.7.1.2 | LR027880_1_215 or LR027880_1_237 | -
rxn01439_c0: ATP:D-glucosamine 6-phosphotransferase | ATP + GLUM → H+ + ADP + D-Glucosamine phosphate | cytosol | 2.7.1.1, 2.7.1.2 | LR027880_1_215 or LR027880_1_237 | -
rxn02042_c0: ATP:D-hexose 6-phosphotransferase | ATP + D-Hexose → ADP + D-Hexose 6-phosphate | cytosol | 2.7.1.1, 2.7.1.2 | LR027880_1_215 or LR027880_1_237 | -
rxn02057_c0: ATP:D-hexose 6-phosphotransferase | ATP + Sorbitol → H+ + ADP + Sorbitol 6-phosphate | cytosol | 2.7.1.1, 2.7.1.2 | LR027880_1_215 or LR027880_1_237 | -
rxn02228_c0: 3-Mercaptolactate:NAD+ oxidoreductase | NAD + 3-Mercaptolactate ⇌ H+ + NADH + Mercaptopyruvate | cytosol | 1.1.1.27 | LR027880_1_1686 or LR027880_1_319 | -
rxn02936_c0: 3-Phospho-D-erythronate hydro-lyase | 3-Phospho-D-erythronate ⇌ H2O + Phosphoenol-4-deoxy-3-tetrulosonate | cytosol | 4.2.1.11 | LR027880_1_1225 or LR027880_1_3429 | -
rxn15081_c0: ATP:D-fructose 6-phosphotransferase | ATP + D-Fructose → H+ + ADP + 6-O-phosphonato-beta-D-fructofuranose | cytosol | 2.7.1.1, 2.7.1.2 | LR027880_1_215 or LR027880_1_237 | -
rxn15173_c0: ATP:D-mannose 6-phosphotransferase | ATP + ALPHA-D-MANNOSE → H+ + ADP + D-mannose-6-phosphate | cytosol | 2.7.1.1, 2.7.1.2 | LR027880_1_215 or LR027880_1_237 | -
rxn15174_c0: ATP:D-mannose 6-phosphotransferase | ATP + beta-D-Mannose → H+ + ADP + D-mannose-6-phosphate | cytosol | 2.7.1.1, 2.7.1.2 | LR027880_1_215 or LR027880_1_237 | -
rxn15249_c0: ATP:alpha-D-glucose 6-phosphotransferase | ATP + ALPHA-D-GLUCOSE → H+ + ADP + 6-O-phosphonato-alpha-D-glucopyranose | cytosol | 2.7.1.1, 2.7.1.2 | LR027880_1_215 or LR027880_1_237 | -
rxn15284_c0: ATP:D-glucosamine 6-phosphotransferase | ATP + beta-D-Glucosamine → H+ + ADP + D-Glucosamine phosphate | cytosol | 2.7.1.1, 2.7.1.2 | LR027880_1_215 or LR027880_1_237 | -
rxn15435_c0: ATP:D-fructose 6-phosphotransferase | ATP + FRUCTOSE → H+ + ADP + 6-O-phosphonato-beta-D-fructofuranose | cytosol | 2.7.1.1, 2.7.1.2 | LR027880_1_215 or LR027880_1_237 | -
rxn33862_c0: Ribulose Phosphate 3 Epimerase | L-ribulose-5-phosphate ⇌ L-Xylulose 5-phosphate | cytosol | 5.1.3.1 | LR027880_1_1382 | -